KEGG-2 (Salb-GEM), a genome-scale metabolic model of Streptomyces albus J1074: subsystems with one or two reactions

Atrazine degradation
1. Urea amidohydrolase, EC 3.5.1.5
   H2O + Urea ⇌ CO2 + 2 Ammonia  (system)
   Genes: WP_003946816.1 or WP_015507924.1 or WP_003951043.1 or WP_010639708.1 or WP_015507054.1
   Note: Included by getKEGGModelFromOrganism (using HMMs)
2. Urea:carbon-dioxide ligase (ADP-forming), EC 6.3.4.6
   ATP + Urea + HCO3- ⇌ ADP + Orthophosphate + Urea-1-carboxylate  (system)
   Genes: WP_003946629.1
   Note: Included by getKEGGModelFromOrganism (using HMMs)

Dioxin degradation
1. acetaldehyde:NAD+ oxidoreductase (CoA-acetylating), EC 1.2.1.10
   NAD+ + CoA + Acetaldehyde ⇌ NADH + Acetyl-CoA + H+  (system)
   Genes: WP_003948913.1
   Note: Included by getKEGGModelFromOrganism (using HMMs)
2. salicylate,NADH:oxygen oxidoreductase (1-hydroxylating, decarboxylating), EC 1.14.13.1
   NADH + Oxygen + H+ + Salicylate ⇌ H2O + NAD+ + CO2 + Catechol  (system)
   Genes: WP_015508210.1
   Note: Included by getKEGGModelFromOrganism (using HMMs)

Neomycin, kanamycin and gentamicin biosynthesis
1. ATP:D-glucose 6-phosphotransferase, EC 2.7.1.1, 2.7.1.2
   ATP + D-Glucose ⇌ ADP + D-Glucose 6-phosphate  (system)
   Genes: WP_003947621.1 or WP_003951796.1 or WP_015506693.1 or WP_003949944.1 or WP_010640830.1 or WP_010641289.1 or WP_010641484.1
   Note: Included by getKEGGModelFromOrganism (using HMMs)

Aflatoxin biosynthesis
1. acetyl-CoA:carbon-dioxide ligase (ADP-forming), EC 6.4.1.2
   ATP + Acetyl-CoA + HCO3- ⇌ ADP + Orthophosphate + Malonyl-CoA  (system)
   Genes: WP_003948167.1 or WP_015507331.1 or WP_003948354.1 or WP_015507441.1 or WP_003948349.1 or WP_003951066.1
   Note: Included by getKEGGModelFromOrganism (using HMMs)

Polycyclic aromatic hydrocarbon degradation
1. salicylate,NADH:oxygen oxidoreductase (1-hydroxylating, decarboxylating), EC 1.14.13.1
   NADH + Oxygen + H+ + Salicylate ⇌ H2O + NAD+ + CO2 + Catechol  (system)
   Genes: WP_015508210.1
   Note: Included by getKEGGModelFromOrganism (using HMMs)
2. 1-hydroxy-2-naphthoate,NADH:oxygen oxidoreductase (2-hydroxylating, decarboxylating), EC 1.14.13.1, 1.14.13.135
   NADH + Oxygen + H+ + 1-Hydroxy-2-naphthoate ⇌ H2O + NAD+ + CO2 + Naphthalene-1,2-diol  (system)
   Genes: WP_015508210.1
   Note: Included by getKEGGModelFromOrganism (using HMMs)

N-Glycan biosynthesis
1. GDPmannose:dolichyl-phosphate O-beta-D-mannosyltransferase, EC 2.4.1.83
   GDP-mannose + Dolichyl phosphate ⇌ GDP + Dolichyl phosphate D-mannose  (system)
   Genes: WP_003946971.1
   Note: Included by getKEGGModelFromOrganism (using HMMs)

Zeatin biosynthesis
1. delta2-isopentenyl-diphosphate:tRNA isopentenyltransferase, EC 2.5.1.75
   tRNA + Dimethylallyl diphosphate ⇌ Diphosphate + tRNA containing 6-isopentenyladenosine  (system)
   Genes: WP_003951268.1
   Note: Included by getKEGGModelFromOrganism (using HMMs)

Acarbose and validamycin biosynthesis
1. dTTP:alpha-D-glucose-1-phosphate thymidylyltransferase, EC 2.7.7.24
   D-Glucose 1-phosphate + dTTP ⇌ Diphosphate + dTDP-glucose  (system)
   Genes: WP_003951756.1
   Note: Included by getKEGGModelFromOrganism (using HMMs)
2. dTDPglucose 4,6-hydro-lyase, EC 4.2.1.46
   dTDP-glucose ⇌ H2O + dTDP-4-oxo-6-deoxy-D-glucose  (system)
   Genes: WP_003951754.1
   Note: Included by getKEGGModelFromOrganism (using HMMs)

Benzoxazinoid biosynthesis
1. (1S,2R)-1-C-(indol-3-yl)glycerol 3-phosphate D-glyceraldehyde-3-phosphate-lyase, EC 4.1.2.8, 4.2.1.20
   Indoleglycerol phosphate ⇌ D-Glyceraldehyde 3-phosphate + Indole  (system)
   Genes: WP_003947535.1 or WP_008406335.1 or WP_003947536.1
   Note: Included by getKEGGModelFromOrganism (using HMMs)

D-Arginine and D-ornithine metabolism
1. D-Ornithine:oxygen oxidoreductase (deaminating), EC 1.4.3.3
   H2O + Oxygen + D-Ornithine ⇌ Ammonia + Hydrogen peroxide + 5-Amino-2-oxopentanoic acid  (system)
   Genes: WP_003952058.1
   Note: Included by getKEGGModelFromOrganism (using HMMs)
2. D-Arginine:oxygen oxidoreductase (deaminating), EC 1.4.3.3
   H2O + Oxygen + D-Arginine ⇌ Ammonia + Hydrogen peroxide + 5-Guanidino-2-oxopentanoate  (system)
   Genes: WP_003952058.1
   Note: Included by getKEGGModelFromOrganism (using HMMs)

Furfural degradation
1. 2-furoyl-CoA:(acceptor) 5-oxidoreductase (hydroxylating), EC 1.3.99.8
   H2O + Acceptor + 2-Furoyl-CoA ⇌ Reduced acceptor + S-(5-Hydroxy-2-furoyl)-CoA  (system)
   Genes: WP_010640793.1
   Note: Included by getKEGGModelFromOrganism (using HMMs)

Ether lipid metabolism
1. 1-Acyl-glycerone-3-phosphate:long-chain-alcohol O-3-phospho-2-oxopropanyltransferase, EC 2.5.1.26
   Long-chain alcohol + Acylglycerone phosphate ⇌ Long-chain acid anion + O-Alkylglycerone phosphate  (system)
   Genes: WP_003946560.1
   Note: Included by getKEGGModelFromOrganism (using HMMs)

Ethylbenzene degradation
1. rxn03796, EC 2.3.1.16, 2.3.1.-
   CoA + Benzoylacetyl-CoA ⇌ Acetyl-CoA + Benzoyl-CoA  (system)
   Genes: WP_003950198.1 or WP_003952132.1 or WP_003950367.1 or WP_008404371.1 or WP_003951579.1 or WP_003948782.1
   Note: Included by getKEGGModelFromOrganism (using HMMs)

Glycosphingolipid biosynthesis - globo and isoglobo series
1. R05963_c, EC 3.2.1.52
   H2O + Globoside (G00094) ⇌ N-Acetyl-D-galactosamine + Globotriaosylceramide  (system)
   Genes: WP_003948147.1 or WP_003950773.1
   Note: Included by getKEGGModelFromOrganism (using HMMs)

Glycosphingolipid biosynthesis - ganglio series
1. N-Acetyl-D-galactosaminyl-(N-acetylneuraminyl)-D-galactosyl-D-, EC 3.2.1.52
   H2O + GM2 ⇌ N-Acetyl-D-galactosamine + GM3 (G00108)  (system)
   Genes: WP_003950514.1 or WP_015507778.1
   Note: Included by getKEGGModelFromOrganism (using HMMs)

Bisphenol degradation
1. (4-hydroxyphenyl)ethan-1-one,NADPH:oxygen oxidoreductase (ester-forming), EC 1.14.13.84
   NADPH + Oxygen + H+ + 4'-Hydroxyacetophenone ⇌ H2O + NADP+ + 4-Hydroxyphenyl acetate  (system)
   Genes: WP_003950243.1
   Note: Included by getKEGGModelFromOrganism (using HMMs)

Arachidonic acid metabolism
1. Glutathione: 5-HPETE oxidoreductase, EC 1.11.1.9
   2 Glutathione + 5(S)-HPETE → H2O + Glutathione disulfide + 5(S)-HETE  (system)
   Genes: WP_003951621.1
   Note: Included by getKEGGModelFromOrganism (using HMMs)
2. Glutathione: 15-HPETE oxidoreductase, EC 1.11.1.9
   2 Glutathione + 15(S)-HPETE → H2O + Glutathione disulfide + (15S)-15-Hydroxy-5,8,11-cis-13-trans-eicosatetraenoate  (system)
   Genes: WP_003951621.1
   Note: Included by getKEGGModelFromOrganism (using HMMs)

Caffeine metabolism
1. R07981, EC 1.7.3.3
   2 H2O + Oxygen + 1,3,7-Trimethyluric acid ⇌ CO2 + Hydrogen peroxide + 3,6,8-Trimethylallantoin  (system)
   Genes: WP_015506865.1
   Note: Included by getKEGGModelFromOrganism (using HMMs)

Insect hormone biosynthesis
1. farnesal:NAD+ oxidoreductase, EC 1.2.1.3
   H2O + NAD+ + 2-trans,6-trans-Farnesal → NADH + H+ + Farnesoic acid  (system)
   Genes: WP_003948365.1 or WP_003951158.1 or WP_008410488.1 or WP_003951987.1 or WP_003948551.1 or WP_003951171.1
   Note: Included by getKEGGModelFromOrganism (using HMMs)

Tetracycline biosynthesis
1. S-adenosyl-L-methionine:pretetramid C-methyltransferase, EC 2.1.1.-
   S-Adenosyl-L-methionine + Pretetramid ⇌ S-Adenosyl-L-homocysteine + 6-Methylpretetramide  (system)
   Genes: WP_015506789.1
   Note: Included by getKEGGModelFromOrganism (using HMMs)
2. R09197
   4-Keto-anhydrotetracycline ⇌ 4-Amino-anhydrotetracycline  (system)
   Genes: WP_003950670.1
   Note: Included by getKEGGModelFromOrganism (using HMMs)

Phosphonate and phosphinate metabolism
1. ATP:methylphosphonate 5-triphosphoribosyltransferase, EC 2.7.8.37
   ATP + Methylphosphonate → Adenine + alpha-D-Ribose 1-methylphosphonate 5-triphosphate  (system)
   Genes: WP_015506921.1 or WP_008403944.1 or WP_003951978.1
   Note: Included by getKEGGModelFromOrganism (using HMMs)

Various types of N-glycan biosynthesis
1. R11316, EC 3.2.1.52
   H2O + G13056 ⇌ N-Acetyl-D-glucosamine + G10665  (system)
   Genes: WP_003950514.1 or WP_015507778.1
   Note: Included by getKEGGModelFromOrganism (using HMMs)

Staurosporine biosynthesis
1. R11138
   dTDP-3-amino-2,3,6-trideoxy-4-keto-D-glucose ⇌ dTDP-3-amino-4-oxo-2,3,6-trideoxy-L-allose  (system)
   Genes: WP_003951777.1
   Note: Included by getKEGGModelFromOrganism (using HMMs). Incomplete reaction